Tyrosine, Tryptophan, and Phenylalanine Metabolism in Acidaminobacter hydrogenoformans DSM 2784
Subsystem of EMBL GEMs Acidaminobacter hydrogenoformans DSM 2784, a genome-scale metabolic model of Acidaminobacter hydrogenoformans DSM 2784. It holds 24 reactions and 38 genes.
The model file names no subsystems; reactions are grouped by the subsystem or pathway that their identifiers have in BiGG, VMH, KEGG or MetaCyc, so a group may be only a fragment of its pathway.

reaction | equation | compartment | EC | gene rule | PMID
3-deoxy-D-arabino-heptulosonate 7-phosphate synthetase | D-Erythrose 4-phosphate + H2O + Phosphoenolpyruvate => 2-Dehydro-3-deoxy-D-arabino-heptonate 7-phosphate + Phosphate | cytosol | 2.5.1.54 | WP_092589528.1 or WP_092590793.1 | -
3-dehydroquinate synthase | 2-Dehydro-3-deoxy-D-arabino-heptonate 7-phosphate => 3-Dehydroquinate + Phosphate | cytosol | 4.2.3.4 | WP_092593413.1 | -
3-dehydroquinate dehydratase, irreversible | 3-Dehydroquinate => 3-Dehydroshikimate + H2O | cytosol | 4.2.1.10 | WP_092590662.1 or WP_092590704.1 or WP_092592171.1 or WP_092593413.1 | -
Shikimate dehydrogenase | 3-Dehydroshikimate + H+ + NADPH <=> NADP+ + Shikimate | cytosol | 1.1.1.282 | WP_092590498.1 or WP_092593399.1 or WP_092593413.1 | -
Shikimate kinase | ATP + Shikimate => ADP + H+ + Shikimate 5-phosphate | cytosol | 2.7.1.71 | WP_092589531.1 or WP_092590464.1 or WP_092593413.1 | -
3-phosphoshikimate 1-carboxyvinyltransferase | Phosphoenolpyruvate + Shikimate 5-phosphate <=> 5-O-(1-Carboxyvinyl)-3-phosphoshikimate + Phosphate | cytosol | 2.5.1.19 | WP_092589571.1 or WP_092592173.1 or WP_092593413.1 | -
Chorismate synthase | 5-O-(1-Carboxyvinyl)-3-phosphoshikimate => Chorismate + Phosphate | cytosol | 4.2.3.5 | WP_092593401.1 | -
Anthranilate synthase | Chorismate + L-Glutamine => Anthranilate + L-Glutamate + H+ + Pyruvate | cytosol | 4.1.3.27 | WP_092589115.1 or (WP_092589116.1 and WP_092589679.1) | -
Anthranilate phosphoribosyltransferase | Anthranilate + 5-Phospho-alpha-D-ribose 1-diphosphate => Diphosphate + N-(5-Phospho-D-ribosyl)anthranilate | cytosol | 2.4.2.18 | WP_092589115.1 | -
Phosphoribosylanthranilate isomerase (irreversible) | N-(5-Phospho-D-ribosyl)anthranilate => 1-(2-Carboxyphenylamino)-1-deoxy-D-ribulose 5-phosphate | cytosol | 5.3.1.24 | WP_092589113.1 | -
Indole-3-glycerol-phosphate synthase | 1-(2-Carboxyphenylamino)-1-deoxy-D-ribulose 5-phosphate + H+ => C'-(3-Indolyl)-glycerol 3-phosphate + CO2 + H2O | cytosol | 4.1.1.48 | WP_092589114.1 | -
Tryptophan synthase (indoleglycerol phosphate) | C'-(3-Indolyl)-glycerol 3-phosphate + L-Serine => Glyceraldehyde 3-phosphate + H2O + L-Tryptophan | cytosol | 4.2.1.20 | WP_092589111.1 and WP_092589112.1 | -
Tryptophanase (L-tryptophan) | H2O + L-Tryptophan <=> Indole + Ammonium + Pyruvate | cytosol | 4.1.99.1 | WP_092591337.1 | -
Tryptophan synthase (indole) | Indole + L-Serine => H2O + L-Tryptophan | cytosol | 4.2.1.20 | WP_092589112.1 | -
Tryptophan synthase (indoleglycerol phosphate) | C'-(3-Indolyl)-glycerol 3-phosphate => Glyceraldehyde 3-phosphate + Indole | cytosol | 4.2.1.20 | WP_092589111.1 | -
Phenylalanine transaminase | 2-Oxoglutarate + L-Phenylalanine <=> L-Glutamate + Phenylpyruvate | cytosol | 2.6.1.9 | WP_092588873.1 or WP_092589141.1 or WP_092589918.1 or WP_092589927.1 or WP_092590253.1 or WP_092590433.1 or WP_092592544.1 | -
Tyrosine transaminase | 2-Oxoglutarate + L-Tyrosine <=> 3-(4-Hydroxyphenyl)pyruvate + L-Glutamate | cytosol | 2.6.1.1, 2.6.1.5, 2.6.1.57 | WP_092588873.1 or WP_092588925.1 or WP_092589918.1 or WP_092589927.1 or WP_092590253.1 or WP_092590433.1 or WP_092592544.1 | -
Indolepyruvate ferredoxin oxidoreductase (hydroxyphenylpyvurate) | 3-(4-Hydroxyphenyl)pyruvate + CoA + Ferredoxin (oxidized form 4:2) <=> CO2 + H+ + 4 Hydroxyphenylacetyl CoA C29H42N7O18P3S + Ferredoxin (reduced form 4:2) | cytosol | - | (WP_092588973.1 and WP_092589582.1) or (WP_092592767.1 and WP_092592769.1 and WP_092592771.1 and WP_092592773.1) | -
Indolepyruvate ferredoxin oxidoreductase (phenylpyvurate) | CoA + Phenylpyruvate + Ferredoxin (oxidized form 4:2) <=> CO2 + H+ + Phenylacetyl-CoA + Ferredoxin (reduced form 4:2) | cytosol | - | (WP_092588973.1 and WP_092589582.1) or (WP_092592767.1 and WP_092592769.1 and WP_092592771.1 and WP_092592773.1) | -
Indolepyruvate ferredoxin oxidoreductase | CoA + Indolepyruvate + Ferredoxin (oxidized form 4:2) <=> CO2 + H+ + Ferredoxin (reduced form 4:2) + S-2-(indol-3-yl)acetyl-CoA | cytosol | - | (WP_092588973.1 and WP_092589582.1) or (WP_092592767.1 and WP_092592769.1 and WP_092592771.1 and WP_092592773.1) | -
Chorismate mutase | Chorismate => Prephenate | cytosol | 5.4.99.5 | WP_092589528.1 or WP_092589530.1 or WP_092593409.1 | -
Prephenate dehydrogenase | NAD+ + Prephenate => 3-(4-Hydroxyphenyl)pyruvate + CO2 + NADH | cytosol | 1.3.1.12 | WP_092589529.1 | -
Prephenate dehydratase | H+ + Prephenate => CO2 + H2O + Phenylpyruvate | cytosol | 4.2.1.91 | WP_092589530.1 | -
Quinate dehydrogenase | NAD+ + Quinate <=> 3-Dehydroquinate + 2 H+ + NADH | cytosol | 1.1.1.282 | WP_092590498.1 | -

Genes: WP_092589115.1, WP_092589116.1, WP_092589679.1, WP_092589528.1, WP_092589530.1, WP_092593409.1, WP_092593401.1, WP_092590793.1, WP_092593413.1, WP_092590662.1, WP_092590704.1, WP_092592171.1, WP_092589114.1, WP_092588973.1, WP_092589582.1, WP_092592767.1, WP_092592769.1, WP_092592771.1, WP_092592773.1, WP_092588873.1, WP_092589141.1, WP_092589918.1, WP_092589927.1, WP_092590253.1, WP_092590433.1, WP_092592544.1, WP_092589529.1, WP_092589113.1, WP_092589571.1, WP_092592173.1, WP_092590498.1, WP_092593399.1, WP_092589531.1, WP_092590464.1, WP_092591337.1, WP_092589111.1, WP_092589112.1, WP_092588925.1